One subsystem of GCF_018458805.1 (pascalaldo/bigg_models_data), a genome-scale metabolic model of an organism or community that the file does not name: 3 reactions and 5 genes.
The model file names no subsystems; reactions are grouped by the subsystem or pathway that their identifiers have in BiGG, VMH, KEGG or MetaCyc, so a group may be only a fragment of its pathway.

- Deamino-NAD+ + H2O => AMP + 2 H+ + Nicotinate D-ribonucleotide in the cytosol. Deamino-NAD+ nucleotidohydrolase (EC 3.6.1.22, 3.6.1.9), encoded by CLOINNGCF_018458805_16660.
- ATP + Deamino-NAD+ + L-Glutamine + H2O => AMP + L-Glutamate + H+ + NAD+ + Diphosphate in the cytosol. Nicotinate-mononucleotide adenylyltransferase (EC 6.3.5.1), encoded by CLOINNGCF_018458805_18375 or CLOINNGCF_018458805_18600.
- Phosphate + N Ribosylnicotinamide <=> H+ + Nicotinamide + Alpha-D-Ribose 1-phosphate in the cytosol. Purine nucleoside phosphorylase (EC 2.4.2.1), encoded by CLOINNGCF_018458805_05655 or CLOINNGCF_018458805_20365.

Subsystem: NAD Metabolism